De Novo Triacylglycerol Biosynthesis TG(10:0/10:0/13:0) (SMP0108481, PW109523)

Organism: Bos taurus
Category: Metabolite Pathway / Metabolic
Propagated by homology from SMP0026719

Description
A triglyceride (TG, triacylglycerol, TAG, or triacylglyceride) is an ester derived from glycerol and three fatty acids. Triglycerides are the main constituents of body fat in humans and other animals, as well as vegetable fat. They are also present in the blood to enable the bidirectional transference of adipose fat and blood glucose from the liver, and are a major component of human skin oils (Wikipedia). De novo biosynthesis of triglycerides is also known as the phosphatidic acid pathway, and it is mainly associated with the liver and adipose tissue. All membrane-localized enzymes are coloured dark green in the image. First, dihydroxyacetone phosphate (or glycerone phosphate) from glycolysis is used by the cytosolic enzyme glycerol-3-phosphate dehydrogenase [NAD(+)] to synthesize sn-glycerol 3-phosphate. Second, the mitochondrial outer membrane enzyme glycerol-3-phosphate acyltransferase esterifies an acyl-group to the sn-1 position of sn-glycerol 3-phosphate to form 1-acyl-sn-glycerol 3-phosphate (lysophosphatidic acid or LPA). The next three steps are localized to the endoplasmic reticulum membrane. The enzyme 1-acyl-sn-glycerol-3-phosphate acyltransferase converts LPA into phosphatidic acid (1,2-diacyl-sn-glycerol 3-phosphate) by esterifying an acyl-group to the sn-2 position of the glycerol backbone. Next, magnesium-dependent phosphatidate phosphatase catalyzes the conversion of phosphatidic acid into diacylglycerol. Last, the enzyme diacylglycerol O-acyltransferase synthesizes triacylglycerol from diacylglycerol and a fatty acyl-CoA.

Reactions
1. NADH + Dihydroxyacetone phosphate + Hydrogen Ion => NAD + Glycerol 3-phosphate; enzyme: Glycerol-3-phosphate dehydrogenase [NAD(+)], cytoplasmic (GPD1)
2. Decanoyl-CoA + Glycerol 3-phosphate => Coenzyme A + LPA(10:0/0:0); enzyme: Dihydroxyacetone phosphate acyltransferase (GNPAT)
3. Transport: LPA(10:0/0:0) [Mitochondrial Outer Membrane] => LPA(10:0/0:0) [Endoplasmic Reticulum Membrane]
4. LPA(10:0/0:0) + Decanoyl-CoA => Coenzyme A + PA(10:0/10:0); enzyme: 1-acyl-sn-glycerol-3-phosphate acyltransferase alpha (AGPAT1)
5. Water + PA(10:0/10:0) => DG(10:0/10:0/0:0) + Phosphate; enzyme: Lipin 1 (LPIN1)
6. DG(10:0/10:0/0:0) + Tridecanoyl-CoA => TG(10:0/10:0/13:0) + Coenzyme A; enzyme: Diacylglycerol O-acyltransferase 1 (DGAT1)

Linked pathways
Glycolysis via Dihydroxyacetone phosphate

Proteins
Glycerol-3-phosphate dehydrogenase [NAD(+)], cytoplasmic (GPD1, Q5EA88); Dihydroxyacetone phosphate acyltransferase (GNPAT, A4IF87); Lipin 1 (LPIN1, E1BPE8); Diacylglycerol O-acyltransferase 1 (DGAT1, Q8MK44); 1-acyl-sn-glycerol-3-phosphate acyltransferase alpha (AGPAT1, Q95JH2)

Metabolites
Coenzyme A; DG(10:0/10:0/0:0); Decanoyl-CoA; Dihydroxyacetone phosphate; Glycerol 3-phosphate; Hydrogen Ion; LPA(10:0/0:0); NAD; NADH; PA(10:0/10:0); Phosphate; TG(10:0/10:0/13:0); Tridecanoyl-CoA; Water

References
PMID 8944226, PMID 16305752, PMID 11860120, PMID 19393038, PMID 11827942, PMID 12077321